One subsystem of AGORA2 Salmonella enterica subsp enterica serovar Enteritidis str 543463 22 17, a genome-scale metabolic model of Salmonella enterica subsp enterica serovar Enteritidis str 543463 22 17, version 2.01: 189 reactions and 25 genes (part 1 of 2).

1. 14-methyl-hexa-decanoyl-ACP[acyl-carrier-protein] transferase, EC 2.3.1.180
   14-methyl-hexa-decanoyl-ACP + CoA <=> acyl carrier protein + fa12coa,Anteiso-C17:0 CoA Anteisoheptadecanoyl-CoA  (cytosol)
   Genes: SEEE2217_RS46435
   MetaNetX MNXR53361

2. 2-methylbutanoyl-CoA[acyl-carrier-protein] transferase, EC 2.3.1.180
   2-methylbutanoyl-CoA(4-) + acyl carrier protein <=> 2-methylbutanoyl-ACP,2-methylbutyryl-ACP + CoA  (cytosol)
   Genes: SEEE2217_RS46435
   MetaNetX MNXR53357

3. 12-methyl-tetra-decanoyl-ACP[acyl-carrier-protein] transferase, EC 2.3.1.180
   12-methyl-tetra-decanoyl-ACP + CoA <=> acyl carrier protein + fa4coa,Anteiso-C15:0 CoA Anteisopentadecanoyl-CoA  (cytosol)
   Genes: SEEE2217_RS46435
   MetaNetX MNXR53360

4. 2-methylpropionyl-CoA[acyl-carrier-protein] transferase, EC 2.3.1.180
   acyl carrier protein + isobutyryl-CoA(4-) <=> 2-methylpropionyl-ACP,isobutyryl-ACP + CoA  (cytosol)
   Genes: SEEE2217_RS46435
   MetaNetX MNXR53359

5. 14-methyl-pentadecanoyl-ACP[acyl-carrier-protein] transferase, EC 2.3.1.180
   14-methyl-pentadecanoyl-ACP + CoA <=> acyl carrier protein + fa6coa,Iso-C16:0 CoA Isohexadecanoyl-CoA  (cytosol)
   Genes: SEEE2217_RS46435
   MetaNetX MNXR53365

6. 15-methyl-hexa-decanoyl-ACP[acyl-carrier-protein] transferase, EC 2.3.1.180
   15-methyl-hexa-decanoyl-ACP + CoA <=> acyl carrier protein + fa11coa, Iso-C17:0 CoA Isoheptadecanoyl-CoA  (cytosol)
   Genes: SEEE2217_RS46435
   MetaNetX MNXR53363

7. 13-methyl-tetra-decanoyl-ACP[acyl-carrier-protein] transferase, EC 2.3.1.180
   13-methyl-tetra-decanoyl-ACP + CoA <=> acyl carrier protein + fa3coa,Iso-C15:0 CoA Isopentadecanoyl-CoA  (cytosol)
   Genes: SEEE2217_RS46435
   MetaNetX MNXR53362

8. 12-methyl-tridecanoyl-ACP[acyl-carrier-protein] transferase, EC 2.3.1.180
   12-methyl-tridecanoyl-ACP + CoA <=> acyl carrier protein + fa1coa,Iso-C14:0 CoA Isotetradecanoyl-CoA  (cytosol)
   Genes: SEEE2217_RS46435
   MetaNetX MNXR53364

9. 3-methylbutanoyl-CoA[acyl-carrier-protein] transferase, EC 2.3.1.180
   acyl carrier protein + Isovaleryl-CoA <=> 3-methylbutanoyl-ACP,isovaleryl-ACP + CoA  (cytosol)
   Genes: SEEE2217_RS46435
   MetaNetX MNXR53358

10. hexadecanoyl-ACP[acyl-carrier-protein] transferase, EC 2.3.1.180
   CoA + Palmitoyl-ACP (n-C16:0ACP) <=> acyl carrier protein + Palmitoyl-CoA (n-C16:0CoA)  (cytosol)
   Genes: SEEE2217_RS46435
   MetaNetX MNXR78083

11. stearyl-ACP[acyl-carrier-protein] transferase, EC 2.3.1.180
   CoA + Octadecanoyl-ACP (n-C18:0ACP) <=> acyl carrier protein + Stearoyl-CoA (n-C18:0CoA)  (cytosol)
   Genes: SEEE2217_RS46435
   MetaNetX MNXR53368

12. tetradecanoyl-ACP[acyl-carrier-protein] transferase, EC 2.3.1.180
   CoA + Myristoyl-ACP (n-C14:0ACP) <=> acyl carrier protein + Tetradecanoyl-CoA (n-C14:0CoA)  (cytosol)
   Genes: SEEE2217_RS46435
   MetaNetX MNXR53366

13. myristoyl-1-acylglycerol-3-phosphate O-acyltransferase, EC 2.3.1.51
   1-tetradecanoyl-sn-glycerol 3-phosphate + Tetradecanoyl-CoA (n-C14:0CoA) => CoA + 1,2-ditetradecanoyl-sn-glycerol 3-phosphate  (cytosol)
   Genes: SEEE2217_RS36440
   MetaNetX MNXR94333

14. CDP-diacylglycerol synthetase (n-C14:0), EC 2.7.7.41
   CTP + H+ + 1,2-ditetradecanoyl-sn-glycerol 3-phosphate => CDP-1,2-ditetradecanoylglycerol + Diphosphate  (cytosol)
   Genes: SEEE2217_RS40170
   MetaNetX MNXR82152

15. CDP-Diacylglycerol pyrophostatase (n-C14:0), EC 3.6.1.26
   CDP-1,2-ditetradecanoylglycerol + H2O => CMP + 2 H+ + 1,2-ditetradecanoyl-sn-glycerol 3-phosphate  (cytosol)
   Genes: SEEE2217_RS34525
   MetaNetX MNXR81884

16. Phosphatidylglycerol synthase (n-C14:0), EC 2.7.8.5
   CDP-1,2-ditetradecanoylglycerol + Glycerol 3-phosphate => CMP + H+ + Phosphatidylglycerophosphate (ditetradecanoyl, n-C14:0)  (cytosol)
   Genes: SEEE2217_RS27775
   MetaNetX MNXR69693

17. phosphatidylglycerol phosphate phosphatase (n-C14:0), EC 3.1.3.27
   H2O + Phosphatidylglycerophosphate (ditetradecanoyl, n-C14:0) => Phosphatidylglycerol (ditetradecanoyl, n-C14:0) + phosphate  (cytosol)
   Genes: SEEE2217_RS26775 or SEEE2217_RS39545
   MetaNetX MNXR94243

18. myristoyl-cardiolipin synthase, EC 2.7.8.-
   2 Phosphatidylglycerol (ditetradecanoyl, n-C14:0) <=> cardiolipin (tetratetradecanoyl, n-C14:0) + Glycerol  (cytosol)
   Genes: SEEE2217_RS39400 or SEEE2217_RS38900
   MetaNetX MNXR94338

19. palmitoyl-cardiolipin synthase, EC 2.7.8.-
   2 Phosphatidylglycerol (dihexadecanoyl, n-C16:0) <=> cardiolipin (tetrahexadecanoyl, n-C16:0) + Glycerol  (cytosol)
   Genes: SEEE2217_RS38900 or SEEE2217_RS39400
   MetaNetX MNXR80553

20. stearoyl-cardiolipin synthase, EC 2.7.8.-
   2 Phosphatidylglycerol (dioctadecanoyl, n-C18:0) <=> cardiolipin (tetraoctadecanoyl, n-C18:0) + Glycerol  (cytosol)
   Genes: SEEE2217_RS39400 or SEEE2217_RS38900
   MetaNetX MNXR80555

21. anteisopentadecanoyl-cardiolipin synthase, EC 2.7.8.-
   2 Phosphatidylglycerol (12-methyl-tetradecanoyl, anteiso-C15) <=> cardiolipin (12-methyl-tetradecanoyl, anteiso-C15) + Glycerol  (cytosol)
   Genes: SEEE2217_RS38900 or SEEE2217_RS39400
   MetaNetX MNXR80560

22. anteisoheptadecanoyl-cardiolipin synthase, EC 2.7.8.-
   2 Phosphatidylglycerol (14-methyl-hexadecanoyl, anteiso-C17) <=> cardiolipin (14-methyl-hexadecanoyl, anteiso-C17) + Glycerol  (cytosol)
   Genes: SEEE2217_RS39400 or SEEE2217_RS38900
   MetaNetX MNXR80557

23. isotetradecanoyl-cardiolipin synthase, EC 2.7.8.-
   2 Phosphatidylglycerol (12-methyltridecanoyl, iso-C14) <=> cardiolipin (12-methyl-tridecanoyl, iso-C14) + Glycerol  (cytosol)
   Genes: SEEE2217_RS39400 or SEEE2217_RS38900
   MetaNetX MNXR80558

24. isopentadecanoyl-cardiolipin synthase, EC 2.7.8.-
   2 Phosphatidylglycerol (13-methyltetradecanoyl, iso-C15) <=> cardiolipin (13-methyl-tetradecanoyl, iso-C15) + Glycerol  (cytosol)
   Genes: SEEE2217_RS39400 or SEEE2217_RS38900
   MetaNetX MNXR80559

25. isohexadecanoyl-cardiolipin synthase, EC 2.7.8.-
   2 Phosphatidylglycerol (14-methylpentadecanoyl, iso-C16) <=> cardiolipin (14-methyl-pentadecanoyl, iso-C16) + Glycerol  (cytosol)
   Genes: SEEE2217_RS39400 or SEEE2217_RS38900
   MetaNetX MNXR80561

26. isoheptadecanoyl-cardiolipin synthase, EC 2.7.8.-
   2 Phosphatidylglycerol (15-methyl-hexadecanoyl, iso-C17) <=> cardiolipin (15-methyl-hexadecanoyl, iso-C17) + Glycerol  (cytosol)
   Genes: SEEE2217_RS38900 or SEEE2217_RS39400
   MetaNetX MNXR80556

27. Glycerol dehydrogenase, EC 1.1.1.6
   Glycerol + NAD+ => glycerone + H+ + NADH  (cytosol)
   Genes: SEEE2217_RS34295 or SEEE2217_RS45655 or SEEE2217_RS40980
   MetaNetX MNXR69172

28. Glycerol Kinase, EC 2.7.1.30
   ATP + Glycerol => ADP + Glycerol 3-phosphate + H+  (cytosol)
   Genes: SEEE2217_RS34420
   Rhea 21647; KEGG R00847; MetaNetX MNXR100348

29. glycerol-3-phosphate acyltransferase (C12:0), EC 2.3.1.15
   Dodecanoyl-ACP (n-C12:0ACP) + Glycerol 3-phosphate => 1-acyl-sn-glycerol 3-phosphate(2-) + acyl carrier protein  (cytosol)
   Genes: SEEE2217_RS32085 or (unknown gene and SEEE2217_RS36605)
   MetaNetX MNXR55513

30. 1-tetradecanoyl-sn-glycerol 3-phosphate O-acyltransferase (n-C12:0), EC 2.3.1.51
   1-acyl-sn-glycerol 3-phosphate(2-) + Dodecanoyl-ACP (n-C12:0ACP) => acyl carrier protein + 1,2-didodecanoyl-sn-glycerol 3-phosphate  (cytosol)
   Genes: SEEE2217_RS36440
   MetaNetX MNXR68311

31. CDP-diacylglycerol synthetase (n-C12:0), EC 2.7.7.41
   CTP + H+ + 1,2-didodecanoyl-sn-glycerol 3-phosphate => CDP-1,2-didodecanoylglycerol + Diphosphate  (cytosol)
   Genes: SEEE2217_RS40170
   MetaNetX MNXR68647

32. CDP-Diacylglycerol pyrophostatase (n-C12:0), EC 3.6.1.26
   CDP-1,2-didodecanoylglycerol + H2O => CMP + 2 H+ + 1,2-didodecanoyl-sn-glycerol 3-phosphate  (cytosol)
   Genes: SEEE2217_RS34525
   MetaNetX MNXR68488

33. Phosphatidylglycerol synthase (n-C12:0), EC 2.7.8.5
   CDP-1,2-didodecanoylglycerol + Glycerol 3-phosphate => CMP + H+ + Phosphatidylglycerophosphate (didodecanoyl, n-C12:0)  (cytosol)
   Genes: SEEE2217_RS27775
   MetaNetX MNXR69692

34. phosphatidylglycerol phosphate phosphatase (n-C14:0), EC 3.1.3.27
   H2O + Phosphatidylglycerophosphate (didodecanoyl, n-C12:0) => Phosphatidylglycerol (didodecanoyl, n-C12:0) + phosphate  (cytosol)
   Genes: SEEE2217_RS26775 or SEEE2217_RS39545
   MetaNetX MNXR69680

35. Phosphatidylserine syntase (n-C12:0), EC 2.7.8.8
   CDP-1,2-didodecanoylglycerol + L-serine => CMP + H+ + phosphatidylserine (didodecanoyl, n-C12:0)  (cytosol)
   Genes: SEEE2217_RS43745
   MetaNetX MNXR69812

36. Phosphatidylserine decarboxylase (n-C12:0), EC 4.1.1.65
   H+ + phosphatidylserine (didodecanoyl, n-C12:0) => CO2 + phosphatidylethanolamine (didodecanoyl, n-C12:0)  (cytosol)
   Genes: SEEE2217_RS31555
   MetaNetX MNXR84034

37. Lysophospholipase L1 (2-acylglycerophosphotidate, n-C12:0), EC 3.1.1.5
   1-acyl-sn-glycerol 3-phosphate(2-) + H2O => laurate + Glycerol 3-phosphate + H+  (cytosol)
   Genes: SEEE2217_RS37950
   MetaNetX MNXR3269

38. glycerol-3-phosphate acyltransferase (C14:0), EC 2.3.1.15
   Glycerol 3-phosphate + Myristoyl-ACP (n-C14:0ACP) => 1-tetradecanoyl-sn-glycerol 3-phosphate + acyl carrier protein  (cytosol)
   Genes: SEEE2217_RS32085 or (unknown gene and SEEE2217_RS36605)
   MetaNetX MNXR69065

39. 1-tetradecanoyl-sn-glycerol 3-phosphate O-acyltransferase (n-C14:0), EC 2.3.1.51
   1-tetradecanoyl-sn-glycerol 3-phosphate + Myristoyl-ACP (n-C14:0ACP) => acyl carrier protein + 1,2-ditetradecanoyl-sn-glycerol 3-phosphate  (cytosol)
   Genes: SEEE2217_RS36440
   MetaNetX MNXR81582

40. Lysophospholipase L1 (2-acylglycerophosphotidate, n-C14:0), EC 3.1.1.5
   1-tetradecanoyl-sn-glycerol 3-phosphate + H2O => Glycerol 3-phosphate + H+ + tetradecanoate (n-C14:0)  (cytosol)
   Genes: SEEE2217_RS37950
   MetaNetX MNXR3270

41. glycerol-3-phosphate acyltransferase (C14:1), EC 2.3.1.15
   Glycerol 3-phosphate + cis-tetradec-7-enoyl-[acyl-carrier protein] (n-C14:1) => 1-tetradec-7-enoyl-sn-glycerol 3-phosphate + acyl carrier protein  (cytosol)
   Genes: SEEE2217_RS32085 or (SEEE2217_RS36605 and unknown gene)
   MetaNetX MNXR69066

42. 1-tetradec-7-enoyl-sn-glycerol 3-phosphate O-acyltransferase (n-C14:1), EC 2.3.1.51
   1-tetradec-7-enoyl-sn-glycerol 3-phosphate + cis-tetradec-7-enoyl-[acyl-carrier protein] (n-C14:1) => acyl carrier protein + 1,2-ditetradec-7-enoyl-sn-glycerol 3-phosphate  (cytosol)
   Genes: SEEE2217_RS36440
   MetaNetX MNXR68313

43. CDP-diacylglycerol synthetase (n-C14:1), EC 2.7.7.41
   CTP + H+ + 1,2-ditetradec-7-enoyl-sn-glycerol 3-phosphate => CDP-1,2-ditetradec-7-enoylglycerol + Diphosphate  (cytosol)
   Genes: SEEE2217_RS40170
   MetaNetX MNXR68649

44. CDP-Diacylglycerol pyrophostatase (n-C14:1), EC 3.6.1.26
   CDP-1,2-ditetradec-7-enoylglycerol + H2O => CMP + 2 H+ + 1,2-ditetradec-7-enoyl-sn-glycerol 3-phosphate  (cytosol)
   Genes: SEEE2217_RS34525
   MetaNetX MNXR68490

45. Phosphatidylglycerol synthase (n-C14:1), EC 2.7.8.5
   CDP-1,2-ditetradec-7-enoylglycerol + Glycerol 3-phosphate => CMP + H+ + Phosphatidylglycerophosphate (ditetradec-7-enoyl, n-C14:1)  (cytosol)
   Genes: SEEE2217_RS27775
   MetaNetX MNXR69694

46. phosphatidylglycerol phosphate phosphatase (n-C14:1), EC 3.1.3.27
   H2O + Phosphatidylglycerophosphate (ditetradec-7-enoyl, n-C14:1) => Phosphatidylglycerol (ditetradec-7-enoyl, n-C14:1) + phosphate  (cytosol)
   Genes: SEEE2217_RS26775 or SEEE2217_RS39545
   MetaNetX MNXR94244

47. Phosphatidylserine syntase (n-C14:1), EC 2.7.8.8
   CDP-1,2-ditetradec-7-enoylglycerol + L-serine => CMP + H+ + phosphatidylserine (ditetradec-7-enoyl, n-C14:1)  (cytosol)
   Genes: SEEE2217_RS43745
   MetaNetX MNXR69814

48. Phosphatidylserine decarboxylase (n-C14:1), EC 4.1.1.65
   H+ + phosphatidylserine (ditetradec-7-enoyl, n-C14:1) => CO2 + phosphatidylethanolamine (ditetradec-7-enoyl, n-C14:1)  (cytosol)
   Genes: SEEE2217_RS31555
   MetaNetX MNXR94266

49. Lysophospholipase L1 (2-acylglycerophosphotidate, n-C14:1), EC 3.1.1.5
   1-tetradec-7-enoyl-sn-glycerol 3-phosphate + H2O => Glycerol 3-phosphate + H+ + tetradecenoate (n-C14:1)  (cytosol)
   Genes: SEEE2217_RS37950
   MetaNetX MNXR69333

50. glycerol-3-phosphate acyltransferase (C16:0), EC 2.3.1.15
   Glycerol 3-phosphate + Palmitoyl-ACP (n-C16:0ACP) => 1-hexadecanoyl-sn-glycerol 3-phosphate + acyl carrier protein  (cytosol)
   Genes: SEEE2217_RS32085 or (unknown gene and SEEE2217_RS36605)
   MetaNetX MNXR69067

51. palmitoyl-1-acylglycerol-3-phosphate O-acyltransferase, EC 2.3.1.51
   1-hexadecanoyl-sn-glycerol 3-phosphate + Palmitoyl-CoA (n-C16:0CoA) => CoA + 1,2-dihexadecanoyl-sn-glycerol 3-phosphate  (cytosol)
   Genes: SEEE2217_RS36440
   MetaNetX MNXR94332

52. CDP-diacylglycerol synthetase (n-C16:0), EC 2.7.7.41
   CTP + H+ + 1,2-dihexadecanoyl-sn-glycerol 3-phosphate => CDP-1,2-dihexadecanoylglycerol + Diphosphate  (cytosol)
   Genes: SEEE2217_RS40170
   MetaNetX MNXR82153

53. CDP-Diacylglycerol pyrophostatase (n-C16:0), EC 3.6.1.26
   CDP-1,2-dihexadecanoylglycerol + H2O => CMP + 2 H+ + 1,2-dihexadecanoyl-sn-glycerol 3-phosphate  (cytosol)
   Genes: SEEE2217_RS34525
   MetaNetX MNXR81885

54. Phosphatidylglycerol synthase (n-C16:0), EC 2.7.8.5
   CDP-1,2-dihexadecanoylglycerol + Glycerol 3-phosphate => CMP + H+ + Phosphatidylglycerophosphate (dihexadecanoyl, n-C16:0)  (cytosol)
   Genes: SEEE2217_RS27775
   MetaNetX MNXR69695

55. phosphatidylglycerol phosphate phosphatase (n-C16:0), EC 3.1.3.27
   H2O + Phosphatidylglycerophosphate (dihexadecanoyl, n-C16:0) => Phosphatidylglycerol (dihexadecanoyl, n-C16:0) + phosphate  (cytosol)
   Genes: SEEE2217_RS26775 or SEEE2217_RS39545
   MetaNetX MNXR69683

56. Phosphatidylserine syntase (n-C16:0), EC 2.7.8.8
   CDP-1,2-dihexadecanoylglycerol + L-serine => CMP + H+ + phosphatidylserine (dihexadecanoyl, n-C16:0)  (cytosol)
   Genes: SEEE2217_RS43745
   MetaNetX MNXR69815

57. Phosphatidylserine decarboxylase (n-C16:0), EC 4.1.1.65
   H+ + phosphatidylserine (dihexadecanoyl, n-C16:0) => CO2 + phosphatidylethanolamine (dihexadecanoyl, n-C16:0)  (cytosol)
   Genes: SEEE2217_RS31555
   MetaNetX MNXR69804

58. 1-hexadecanoyl-sn-glycerol 3-phosphate O-acyltransferase (n-C16:0), EC 2.3.1.51
   1-hexadecanoyl-sn-glycerol 3-phosphate + Palmitoyl-ACP (n-C16:0ACP) => acyl carrier protein + 1,2-dihexadecanoyl-sn-glycerol 3-phosphate  (cytosol)
   Genes: SEEE2217_RS36440
   MetaNetX MNXR81583

59. Lysophospholipase L1 (2-acylglycerophosphotidate, n-C16:0), EC 3.1.1.5
   1-hexadecanoyl-sn-glycerol 3-phosphate + H2O => Glycerol 3-phosphate + H+ + Hexadecanoate (n-C16:0)  (cytosol)
   Genes: SEEE2217_RS37950
   MetaNetX MNXR69334

60. glycerol-3-phosphate acyltransferase (C16:1), EC 2.3.1.15
   Glycerol 3-phosphate + cis-hexadec-9-enoyl-[acyl-carrier protein] (n-C16:1) => 1-hexadec-9-enoyl-sn-glycerol 3-phosphate + acyl carrier protein  (cytosol)
   Genes: SEEE2217_RS32085 or (unknown gene and SEEE2217_RS36605)
   MetaNetX MNXR82925

61. 1-hexadec-7-enoyl-sn-glycerol 3-phosphate O-acyltransferase (n-C16:1), EC 2.3.1.51
   1-hexadec-9-enoyl-sn-glycerol 3-phosphate + cis-hexadec-9-enoyl-[acyl-carrier protein] (n-C16:1) => acyl carrier protein + 1,2-dihexadec-9-enoyl-sn-glycerol 3-phosphate  (cytosol)
   Genes: SEEE2217_RS36440
   MetaNetX MNXR81585

62. CDP-diacylglycerol synthetase (n-C16:1), EC 2.7.7.41
   CTP + H+ + 1,2-dihexadec-9-enoyl-sn-glycerol 3-phosphate => CDP-1,2-dihexadec-9-enoylglycerol + Diphosphate  (cytosol)
   Genes: SEEE2217_RS40170
   MetaNetX MNXR68652

63. CDP-Diacylglycerol pyrophostatase (n-C16:1), EC 3.6.1.26
   CDP-1,2-dihexadec-9-enoylglycerol + H2O => CMP + 2 H+ + 1,2-dihexadec-9-enoyl-sn-glycerol 3-phosphate  (cytosol)
   Genes: SEEE2217_RS34525
   MetaNetX MNXR68493

64. Phosphatidylglycerol synthase (n-C16:1), EC 2.7.8.5
   CDP-1,2-dihexadec-9-enoylglycerol + Glycerol 3-phosphate => CMP + H+ + Phosphatidylglycerophosphate (dihexadec-9-enoyl, n-C16:1)  (cytosol)
   Genes: SEEE2217_RS27775
   MetaNetX MNXR69697

65. phosphatidylglycerol phosphate phosphatase (n-C16:1), EC 3.1.3.27
   H2O + Phosphatidylglycerophosphate (dihexadec-9-enoyl, n-C16:1) => Phosphatidylglycerol (dihexadec-9-enoyl, n-C16:1) + phosphate  (cytosol)
   Genes: SEEE2217_RS26775 or SEEE2217_RS39545
   MetaNetX MNXR69685

66. Phosphatidylserine syntase (n-C16:1), EC 2.7.8.8
   CDP-1,2-dihexadec-9-enoylglycerol + L-serine => CMP + H+ + phosphatidylserine (dihexadec-9-enoyl, n-C16:1)  (cytosol)
   Genes: SEEE2217_RS43745
   MetaNetX MNXR69816

67. Phosphatidylserine decarboxylase (n-C16:1), EC 4.1.1.65
   H+ + phosphatidylserine (dihexadec-9-enoyl, n-C16:1) => CO2 + phosphatidylethanolamine (dihexadec-9enoyl, n-C16:1)  (cytosol)
   Genes: SEEE2217_RS31555
   MetaNetX MNXR84036

68. Lysophospholipase L1 (2-acylglycerophosphotidate, n-C16:1), EC 3.1.1.5
   1-hexadec-9-enoyl-sn-glycerol 3-phosphate + H2O => Glycerol 3-phosphate + H+ + Hexadecenoate (n-C16:1)  (cytosol)
   Genes: SEEE2217_RS37950
   MetaNetX MNXR80380

69. glycerol-3-phosphate acyltransferase (C18:0), EC 2.3.1.15
   Glycerol 3-phosphate + Octadecanoyl-ACP (n-C18:0ACP) => 1-octadecanoyl-sn-glycerol 3-phosphate + acyl carrier protein  (cytosol)
   Genes: SEEE2217_RS32085 or (SEEE2217_RS36605 and unknown gene)
   MetaNetX MNXR82926

70. stearoyl-1-acylglycerol-3-phosphate O-acyltransferase, EC 2.3.1.51
   1-octadecanoyl-sn-glycerol 3-phosphate + Stearoyl-CoA (n-C18:0CoA) => CoA + 1,2-dioctadecanoyl-sn-glycerol 3-phosphate  (cytosol)
   Genes: SEEE2217_RS36440
   MetaNetX MNXR94334

71. CDP-diacylglycerol synthetase (n-C18:0), EC 2.7.7.41
   CTP + H+ + 1,2-dioctadecanoyl-sn-glycerol 3-phosphate => CDP-1,2-dioctadecanoylglycerol + Diphosphate  (cytosol)
   Genes: SEEE2217_RS40170
   MetaNetX MNXR82154

72. CDP-Diacylglycerol pyrophostatase (n-C18:0), EC 3.6.1.26
   CDP-1,2-dioctadecanoylglycerol + H2O => CMP + 2 H+ + 1,2-dioctadecanoyl-sn-glycerol 3-phosphate  (cytosol)
   Genes: SEEE2217_RS34525
   MetaNetX MNXR81886

73. Phosphatidylglycerol synthase (n-C18:0), EC 2.7.8.5
   CDP-1,2-dioctadecanoylglycerol + Glycerol 3-phosphate => CMP + H+ + Phosphatidylglycerophosphate (dioctadecanoyl, n-C18:0)  (cytosol)
   Genes: SEEE2217_RS27775
   MetaNetX MNXR69698

74. phosphatidylglycerol phosphate phosphatase (n-C18:0), EC 3.1.3.27
   H2O + Phosphatidylglycerophosphate (dioctadecanoyl, n-C18:0) => Phosphatidylglycerol (dioctadecanoyl, n-C18:0) + phosphate  (cytosol)
   Genes: SEEE2217_RS26775 or SEEE2217_RS39545
   MetaNetX MNXR69686

75. Phosphatidylserine syntase (n-C18:0), EC 2.7.8.8
   CDP-1,2-dioctadecanoylglycerol + L-serine => CMP + H+ + phosphatidylserine (dioctadecanoyl, n-C18:0)  (cytosol)
   Genes: SEEE2217_RS43745
   MetaNetX MNXR69817

76. Phosphatidylserine decarboxylase (n-C18:0), EC 4.1.1.65
   H+ + phosphatidylserine (dioctadecanoyl, n-C18:0) => CO2 + phosphatidylethanolamine (dioctadecanoyl, n-C18:0)  (cytosol)
   Genes: SEEE2217_RS31555
   MetaNetX MNXR69806

77. 1-octadecanoyl-sn-glycerol 3-phosphate O-acyltransferase (n-C18:0), EC 2.3.1.51
   1-octadecanoyl-sn-glycerol 3-phosphate + Octadecanoyl-ACP (n-C18:0ACP) => acyl carrier protein + 1,2-dioctadecanoyl-sn-glycerol 3-phosphate  (cytosol)
   Genes: SEEE2217_RS36440
   MetaNetX MNXR81586

78. Lysophospholipase L1 (2-acylglycerophosphotidate, n-C18:0), EC 3.1.1.5
   1-octadecanoyl-sn-glycerol 3-phosphate + H2O => Glycerol 3-phosphate + H+ + octadecanoate (n-C18:0)  (cytosol)
   Genes: SEEE2217_RS37950
   MetaNetX MNXR69336

79. glycerol-3-phosphate acyltransferase (C18:1), EC 2.3.1.15
   Glycerol 3-phosphate + cis-octadec-11-enoyl-[acyl-carrier protein] (n-C18:1) => 1-octadec-11-enoyl-sn-glycerol 3-phosphate + acyl carrier protein  (cytosol)
   Genes: SEEE2217_RS32085 or (unknown gene and SEEE2217_RS36605)
   MetaNetX MNXR82928

80. 1-octadec-7-enoyl-sn-glycerol 3-phosphate O-acyltransferase (n-C18:1), EC 2.3.1.51
   1-octadec-11-enoyl-sn-glycerol 3-phosphate + cis-octadec-11-enoyl-[acyl-carrier protein] (n-C18:1) => acyl carrier protein + 1,2-dioctadec-11-enoyl-sn-glycerol 3-phosphate  (cytosol)
   Genes: SEEE2217_RS36440
   MetaNetX MNXR81588

81. CDP-diacylglycerol synthetase (n-C18:1), EC 2.7.7.41
   CTP + H+ + 1,2-dioctadec-11-enoyl-sn-glycerol 3-phosphate => CDP-1,2-dioctadec-11-enoylglycerol + Diphosphate  (cytosol)
   Genes: SEEE2217_RS40170
   MetaNetX MNXR68654

82. CDP-Diacylglycerol pyrophostatase (n-C18:1), EC 3.6.1.26
   CDP-1,2-dioctadec-11-enoylglycerol + H2O => CMP + 2 H+ + 1,2-dioctadec-11-enoyl-sn-glycerol 3-phosphate  (cytosol)
   Genes: SEEE2217_RS34525
   MetaNetX MNXR68495

83. Phosphatidylglycerol synthase (n-C18:1), EC 2.7.8.5
   CDP-1,2-dioctadec-11-enoylglycerol + Glycerol 3-phosphate => CMP + H+ + Phosphatidylglycerophosphate (dioctadec-11-enoyl, n-C18:1)  (cytosol)
   Genes: SEEE2217_RS27775
   MetaNetX MNXR69699

84. phosphatidylglycerol phosphate phosphatase (n-C18:1), EC 3.1.3.27
   H2O + Phosphatidylglycerophosphate (dioctadec-11-enoyl, n-C18:1) => Phosphatidylglycerol (dioctadec-11-enoyl, n-C18:1) + phosphate  (cytosol)
   Genes: SEEE2217_RS26775 or SEEE2217_RS39545
   MetaNetX MNXR69687

85. Phosphatidylserine syntase (n-C18:1), EC 2.7.8.8
   CDP-1,2-dioctadec-11-enoylglycerol + L-serine => CMP + H+ + phosphatidylserine (dioctadec-11-enoyl, n-C18:1)  (cytosol)
   Genes: SEEE2217_RS43745
   MetaNetX MNXR69818

86. Phosphatidylserine decarboxylase (n-C18:1), EC 4.1.1.65
   H+ + phosphatidylserine (dioctadec-11-enoyl, n-C18:1) => CO2 + phosphatidylethanolamine (dioctadec-11-enoyl, n-C18:1)  (cytosol)
   Genes: SEEE2217_RS31555
   MetaNetX MNXR69807

87. Lysophospholipase L1 (2-acylglycerophosphotidate, n-C18:1), EC 3.1.1.5
   1-octadec-11-enoyl-sn-glycerol 3-phosphate + H2O => Glycerol 3-phosphate + H+ + octadecenoate (n-C18:1)  (cytosol)
   Genes: SEEE2217_RS37950
   MetaNetX MNXR69337

88. anteisopentadecanoyl-glycerol-3-phosphate O-acyltransferase, EC 2.3.1.15
   fa4coa,Anteiso-C15:0 CoA Anteisopentadecanoyl-CoA + Glycerol 3-phosphate + H+ => 1-anteisopentadecanoyl-sn-glycerol 3-phosphate (12-methyl-tetradecanoyl, anteiso-C15) + CoA  (cytosol)
   Genes: SEEE2217_RS32085 or (SEEE2217_RS36605 and unknown gene)
   MetaNetX MNXR28666

89. anteisopentadecanoyl-1-acylglycerol-3-phosphate O-acyltransferase, EC 2.3.1.51
   1-anteisopentadecanoyl-sn-glycerol 3-phosphate (12-methyl-tetradecanoyl, anteiso-C15) + fa4coa,Anteiso-C15:0 CoA Anteisopentadecanoyl-CoA => CoA + H+ + 1,2-dianteisopentadecanoyl-sn-glycerol 3-phosphate (12-methyl-tetradecanoyl, anteiso-C15)  (cytosol)
   Genes: SEEE2217_RS36440
   MetaNetX MNXR28675

90. anteisopentadecanoyl-phosphatidate cytidylyltransferase, EC 2.7.7.41
   CTP + H+ + 1,2-dianteisopentadecanoyl-sn-glycerol 3-phosphate (12-methyl-tetradecanoyl, anteiso-C15) => CDP-1,2-dianteisopentadecanoylglycerol (12-methyl-tetradecanoyl, anteiso-C15) + Diphosphate  (cytosol)
   Genes: SEEE2217_RS40170
   MetaNetX MNXR80505

91. anteisopentadecanoyl-CDPdiacylglycerolsn-glycerol-3-phosphate 3-phosphatidyltransferase, EC 2.7.8.5
   CDP-1,2-dianteisopentadecanoylglycerol (12-methyl-tetradecanoyl, anteiso-C15) + Glycerol 3-phosphate => CMP + H+ + Phosphatidylglycerophosphate (12-methyl-tetradecanoyl, anteiso-C15)  (cytosol)
   Genes: SEEE2217_RS27775
   MetaNetX MNXR28720

92. anteisopentadecanoyl-Phosphatidylglycerophosphate phosphohydrolase, EC 3.1.3.27
   H2O + Phosphatidylglycerophosphate (12-methyl-tetradecanoyl, anteiso-C15) => Phosphatidylglycerol (12-methyl-tetradecanoyl, anteiso-C15) + phosphate  (cytosol)
   Genes: SEEE2217_RS26775 or SEEE2217_RS39545
   MetaNetX MNXR28726

93. anteisopentadecanoyl-CDPdiacylglycerol-serine O-phosphatidyltransferase, EC 2.7.8.8
   CDP-1,2-dianteisopentadecanoylglycerol (12-methyl-tetradecanoyl, anteiso-C15) + L-serine => CMP + H+ + Phosphatidylserine (12-methyl-tetradecanoyl, anteiso-C15)  (cytosol)
   Genes: SEEE2217_RS43745
   MetaNetX MNXR28687

94. anteisopentadecanoyl-phosphatidylserine decarboxylase, EC 4.1.1.65
   H+ + Phosphatidylserine (12-methyl-tetradecanoyl, anteiso-C15) => CO2 + Phosphatidylethanolamine (12-methyl-tetradecanoyl, anteiso-C15)  (cytosol)
   Genes: SEEE2217_RS31555
   MetaNetX MNXR28693

95. anteisoheptadecanoyl-glycerol-3-phosphate O-acyltransferase, EC 2.3.1.15
   fa12coa,Anteiso-C17:0 CoA Anteisoheptadecanoyl-CoA + Glycerol 3-phosphate => 1-anteisoheptadecanoyl-sn-glycerol 3-phosphate (14-methyl-hexadecanoyl, anteiso-C17) + CoA  (cytosol)
   Genes: SEEE2217_RS32085 or (unknown gene and SEEE2217_RS36605)
   MetaNetX MNXR28663

96. anteisoheptadecanoyl-1-acylglycerol-3-phosphate O-acyltransferase, EC 2.3.1.51
   1-anteisoheptadecanoyl-sn-glycerol 3-phosphate (14-methyl-hexadecanoyl, anteiso-C17) + fa12coa,Anteiso-C17:0 CoA Anteisoheptadecanoyl-CoA => CoA + 1,2-dianteisoheptadecanoyl-sn-glycerol 3-phosphate (14-methyl-hexadecanoyl, anteiso-C17)  (cytosol)
   Genes: SEEE2217_RS36440
   MetaNetX MNXR28671

97. anteisoheptadecanoyl-phosphatidate cytidylyltransferase, EC 2.7.7.41
   CTP + H+ + 1,2-dianteisoheptadecanoyl-sn-glycerol 3-phosphate (14-methyl-hexadecanoyl, anteiso-C17) => CDP-1,2-dianteisoheptadecanoylglycerol (14-methyl-hexadecanoyl, anteiso-C17) + Diphosphate  (cytosol)
   Genes: SEEE2217_RS40170
   MetaNetX MNXR80502

Subsystem: Glycerophospholipid metabolism